Phenylalanine, tyrosine and tryptophan biosynthesis in Listeria monocytogenes serotype 1/2a str. 10-0813
Subsystem of 1196166.3 (emmamglass/PATHGENN), a genome-scale metabolic model of Listeria monocytogenes serotype 1/2a str. 10-0813. It holds 19 reactions and 29 genes.
The model file names no subsystems; reactions are grouped by the subsystem or pathway that their identifiers have in BiGG, VMH, KEGG or MetaCyc, so a group may be only a fragment of its pathway.
Identifiers like lmo:lmo1536 are KEGG genes, often of other species, which seem to stand in for this genome's matching genes.

1. L-Arogenate hydro-lyase (decarboxylating), EC 4.2.1.51, 4.2.1.91
   Pretyrosine + H+ -> L-Phenylalanine + H2O + CO2  (cytosol)
   Genes: lmo:lmo1536 or mmes:MMSR116_04655 or haa:A5892_18630 or ror:RORB6_24320 or spt:SPA1000

2. Shikimate 5-Dehydrogenase, EC 1.1.1.25, 1.1.1.282
   Shikimate + NADP <-> 3-Dehydroshikimate + NADPH + H+  (cytosol)
   Genes: lmo:lmo0490 or lmt:LMRG_01596 or lmt:LMRG_00943 or puv:PUV_21100

3. 3-DEHYDROQUINATE-DEHYDRATASE-RXN, EC 4.2.1.10
   5-Dehydroquinate <-> H2O + 3-Dehydroshikimate  (cytosol)
   Genes: lmt:LMRG_00172 or puv:PUV_21100

4. ATP:shikimate 3-phosphotransferase, EC 2.7.1.71
   ATP + Shikimate <-> ADP + H+ + 3-phosphoshikimate  (cytosol)
   Genes: lmn:LM5578_1949

5. 3-Phosphoshikimate 1-Carboxyvinyltransferase, EC 2.5.1.19
   Phosphoenolpyruvate + 3-phosphoshikimate -> 5-O--1-Carboxyvinyl-3-phosphoshikimate + Phosphate  (cytosol)
   Genes: emg:BBD33_02220 or lmt:LMRG_01070

6. Chorismate Synthase, EC 4.2.3.5
   5-O--1-Carboxyvinyl-3-phosphoshikimate -> Phosphate + Chorismate  (cytosol)
   Genes: lmo:lmo1928

7. ANS, EC 4.1.3.27
   Chorismate + L-Glutamine -> Pyruvate + L-Glutamate + H+ + Anthranilate  (cytosol)
   Genes: lmo:lmo1633 or lmo:lmo1632 or lmn:LM5578_0110 or sen:SACE_5354

8. ANPRT, EC 2.4.2.18
   Anthranilate + PRPP -> N-5-phosphoribosyl-anthranilate + PPi + H+  (cytosol)
   Genes: daa:AKL17_1428 or lmo:lmo1631

9. Pra Isomerase, EC 5.3.1.24
   N-5-phosphoribosyl-anthranilate <-> 1-(2-carboxyphenylamino)-1-deoxyribulose 5-phosphate  (cytosol)
   Genes: lmo:lmo1629

10. 1-(2-Carboxyphenylamino)-1-deoxy-D-ribulose-5-phosphate, EC 4.1.1.48
   1-(2-carboxyphenylamino)-1-deoxyribulose 5-phosphate + H+ -> Indoleglycerol phosphate + H2O + CO2  (cytosol)
   Genes: lmo:lmo1630

11. (1S,2R)-1-C-(Indol-3-Yl)Glycerol 3-Phosphate D-Glyceraldehyde-3-Phosphate-Lyase, EC 4.1.2.8, 4.2.1.20
   Indoleglycerol phosphate <-> indol + Glyceraldehyde3-phosphate  (cytosol)
   Genes: lmo:lmo1627 or lmo:lmo1628

12. L-Serine hydro-lyase (adding indoleglycerol-phosphate), EC 4.2.1.122, 4.2.1.20
   L-Serine + indol -> L-Tryptophan + H2O  (cytosol)
   Genes: lmo:lmo1627 or lmo:lmo1628

13. Chorismate Pyruvate-Lyase (Amino-Accepting; Anthranilate-Forming), EC 4.1.3.27
   NH3 + Chorismate -> H2O + Pyruvate + H+ + Anthranilate  (cytosol)
   Genes: lmo:lmo1633 or lmo:lmo1632 or lmn:LM5578_0110 or sen:SACE_5354

14. Chorismate Mutase, EC 5.4.99.5
   Chorismate -> Prephenate  (cytosol)
   Genes: lmo:lmo1926 or lmo:lmo1600

15. Prephenate Dehydratase, EC 4.2.1.51, 4.2.1.91
   Prephenate + H+ -> Phenylpyruvate + H2O + CO2  (cytosol)
   Genes: lmo:lmo1536 or mmes:MMSR116_04655 or haa:A5892_18630 or ror:RORB6_24320 or spt:SPA1000

16. Prephenate Dehydrogenase, EC 1.3.1.12
   NAD + Prephenate -> p-hydroxyphenylpyruvate + NADH + CO2  (cytosol)
   Genes: lmt:LMRG_01071

17. L-arogenate:2-oxoglutarate aminotransferase, EC 2.6.1.57, 2.6.1.78
   Oxaloacetate + Pretyrosine <-> L-Aspartate + Prephenate  (cytosol)
   Genes: mdv:C5Q96_00430

18. Dahpsyn-Rxn.N, EC 2.5.1.54, 4.1.2.15
   H2O + Phosphoenolpyruvate + D-Erythrose4-phosphate -> Phosphate + DAHP  (cytosol)
   Genes: lmo:lmo1600

19. 3-Dehydroquinate-Synthase-Rxn.D, EC 4.2.3.4
   DAHP -> 5-Dehydroquinate + Phosphate  (cytosol)
   Genes: lmt:LMRG_01074